Miscellaneous in Bacillus cereus K 5975c
Subsystem of AGORA2 Bacillus cereus K 5975c, a genome-scale metabolic model of Bacillus cereus K 5975c, version 2.01. It holds 19 reactions and 54 genes.

1. alpha-amino acid:NADP+ oxidoreductase (deaminating) (AAMNAOR)
   alpha-Amino acid + Water + Nicotinamide adenine dinucleotide phosphate <=> 2-Oxocarboxylate + Nicotinamide adenine dinucleotide phosphate - reduced + Ammonium  (cytosol)
   Genes: WP_000171355.1 or IGY_RS06855

2. L-amino-aicd:NAD+ oxidoreductase (deaminating) (LAAOR)
   Water + L-2-Amino acid + Nicotinamide adenine dinucleotide <=> 2-Oxocarboxylate + Nicotinamide adenine dinucleotide - reduced + Ammonium  (cytosol)
   Genes: IGY_RS06855 or WP_000171355.1

3. 2-Oxo-acid carboxy-lyase (OACL)
   2-Oxocarboxylate + proton <=> Aldehyde + Carbon dioxide  (cytosol)
   Genes: IGY_RS15905

4. primary_alcohol:NAD+ oxidoreductase (POHNADOR)
   Primary alcohol + Nicotinamide adenine dinucleotide <=> Aldehyde + proton + Nicotinamide adenine dinucleotide - reduced  (cytosol)
   Genes: WP_001158664.1 or IGY_RS14665 or WP_016078090.1 or WP_000644526.1 or IGY_RS16915 or IGY_RS05870 or WP_000901742.1

5. D-Amino acid:pyruvate aminotransferase (PYRAT)
   D-Amino acid + proton + Pyruvate <=> 2-Oxocarboxylate + D-alanine  (cytosol)
   Genes: WP_000648395.1 or WP_000312919.1

6. ADP:alpha-D-aldose-1-phosphate adenylyltransferase (AAPAT)
   ADP + beta-L-Aldose 1-phosphate <=> ADP-aldose + hydrogenphosphate  (cytosol)
   Genes: WP_000108784.1

7. Amide hydrolase (AMDH)
   Amide + Water <=> R total + Ammonium  (cytosol)
   Genes: (IGY_RS16775 or WP_001067752.1 or IGY_RS25185) or (WP_000337608.1 or IGY_RS26340 or WP_000337589.1 or IGY_RS22410) or (IGY_RS14165 or IGY_RS11625 or IGY_RS12780 or WP_000769540.1 or WP_000844642.1 or WP_000346246.1)

8. cyclic 2,3-diphosphoglycerate synthase (CSDPGS)
   2,3-bisphosphonato-D-glycerate(5-) + ATP + proton <=> ADP + Cyclic 2,3-bisphospho-D-glycerate + hydrogenphosphate  (cytosol)
   Genes: IGY_RS30350 or WP_000488386.1

9. 2-Deoxyribonucleoside triphosphate:oxydized-thioredoxin 2-oxidoreductase (DORNTPOR)
   2-Deoxyribonucleoside triphosphate + Water + Oxidized thioredoxin <=> Ribonucleoside triphosphate + Reduced thioredoxin  (cytosol)
   Genes: WP_000940082.1

10. D-Glyceraldehyde 3-phosphate phosphatase (GLYALDPP)
   L-arginine + Glyceraldehyde 3-phosphate <=> proton + L-N2-(2-Carboxyethyl)arginine + hydrogenphosphate  (cytosol)
   Genes: IGY_RS01415 or WP_000411275.1 or WP_016078211.1 or IGY_RS01185

11. Carboxylic Acid Dissociation (H2CO3D), EC 4.2.1.1
   Carbon dioxide + Water <=> proton + Bicarbonate  (cytosol)
   Genes: IGY_RS02335 or IGY_RS12185 or IGY_RS03780 or WP_000838173.1 or WP_000926482.1 or WP_001086244.1

12. Peptidylproline Cis-Trans-Isomerase (HMR_9492), EC 5.2.1.8
   Peptidylproline-(Omega=0) <=> Peptidylproline-(Omega=180)  (cytosol)
   Genes: WP_001214205.1 or WP_002082628.1 or WP_000710062.1 or WP_000727350.1

13. alcohol:NAD+ oxidoreductase (OHNADOR)
   2-Hydroxymethylnaphthalene + Nicotinamide adenine dinucleotide <=> 2-Naphthaldehyde + proton + Nicotinamide adenine dinucleotide - reduced  (cytosol)
   Genes: WP_001158664.1 or IGY_RS14665 or WP_016078090.1 or IGY_RS16915 or WP_000644526.1 or IGY_RS05870 or WP_000901742.1

14. alcohol:NAD+ oxidoreductase (OHOR)
   1-Hydroxymethylnaphthalene + Nicotinamide adenine dinucleotide <=> 1-Naphthaldehyde + proton + Nicotinamide adenine dinucleotide - reduced  (cytosol)
   Genes: WP_001158664.1 or IGY_RS14665 or IGY_RS05870 or WP_016078090.1 or WP_000644526.1 or IGY_RS16915 or WP_000901742.1

15. [Acetyl-CoA carboxylase] phosphate phosphohydrolase (PPH)
   [Acetyl-CoA carboxylase] phosphate + Water <=> [Acetyl-CoA carboxylase] + proton + hydrogenphosphate  (cytosol)
   Genes: WP_016077447.1 or WP_000832378.1

16. Peroxidase (Multiple Substrates) (PRDX), EC 1.11.1.21, 1.11.1.6, 1.11.1.7
   Hydrogen peroxide + methanol => formaldehyde + 2 Water  (cytosol)
   Genes: IGY_RS21780 or WP_001069166.1 or IGY_RS03895 or WP_000344195.1 or IGY_RS12920 or WP_033668795.1

17. Secondary_alcohol:NAD+ oxidoreductase (SOHOR)
   Secondary alcohol + Nicotinamide adenine dinucleotide <=> proton + Ketone + Nicotinamide adenine dinucleotide - reduced  (cytosol)
   Genes: WP_016078090.1 or IGY_RS16915 or WP_000644526.1 or IGY_RS05870 or IGY_RS14665 or WP_001158664.1 or WP_000901742.1

18. CTP:D-Tagatose 6-Phosphate 1-Phosphotransferase (r0610)
   D-tagatofuranose 6-phosphate(2-) + CTP <=> D-tagatofuranose 1,6-bisphosphate(4-) + CDP + proton  (cytosol)
   Genes: IGY_RS00320 or WP_000148217.1 or IGY_RS00325

19. ITP:D-Tagatose 6-Phosphate 1-Phosphotransferase (r0611)
   D-tagatofuranose 6-phosphate(2-) + ITP(3-) <=> D-tagatofuranose 1,6-bisphosphate(4-) + proton + IDP(3-)  (cytosol)
   Genes: WP_000148217.1 or IGY_RS00325 or IGY_RS00320

Genes: WP_000171355.1, IGY_RS06855, WP_000108784.1, IGY_RS16775, WP_001067752.1, IGY_RS25185, WP_000337608.1, IGY_RS26340, WP_000337589.1, IGY_RS22410, IGY_RS14165, IGY_RS11625, IGY_RS12780, WP_000769540.1, WP_000844642.1, WP_000346246.1, IGY_RS30350, WP_000488386.1, WP_000940082.1, IGY_RS01415, WP_000411275.1, WP_016078211.1, IGY_RS01185, IGY_RS02335, IGY_RS12185, IGY_RS03780, WP_000838173.1, WP_000926482.1, WP_001086244.1, WP_001214205.1, WP_002082628.1, WP_000710062.1, WP_000727350.1, IGY_RS15905, WP_001158664.1, IGY_RS14665, WP_016078090.1, IGY_RS16915, WP_000644526.1, IGY_RS05870, WP_000901742.1, WP_016077447.1, WP_000832378.1, IGY_RS21780, WP_001069166.1, IGY_RS03895, WP_000344195.1, IGY_RS12920, WP_033668795.1, WP_000648395.1, WP_000312919.1, IGY_RS00320, WP_000148217.1, IGY_RS00325